AGORA2 Haemophilus haemolyticus M21639: Citric acid cycle
Organism: Haemophilus haemolyticus M21639
16 reactions and 21 genes.
Reactions are grouped by the subsystem they have in other AGORA2 strains.

- Citrate → Acetate + Oxaloacetate in the cytoplasm. Citrate Lyase (EC 4.1.3.6), encoded by GGE_RS00670 or GGE_RS00675 or GGE_RS00665. Rhea 10763; KEGG R00362; MetaNetX MNXR96731.
- L-malate + NAD+ ⇌ H+ + NADH + Oxaloacetate in the cytoplasm. Malate Dehydrogenase (EC 1.1.1.299, 1.1.1.37), encoded by 1028806.3.1612_38.peg. Rhea 21435; KEGG R00342; MetaNetX MNXR101439.
- ITP(3-) + Oxaloacetate → CO2 + IDP(3-) + Phosphoenolpyruvate in the cytoplasm. ITP oxaloacetate carboxy lyase adding ITP phosphoenolpyruvate forming, irreversible, encoded by WP_005639965.1 or GGE_RS01650.
- ATP + Oxaloacetate → ADP + CO2 + Phosphoenolpyruvate in the cytoplasm. phosphoenolpyruvate carboxykinase (EC 4.1.1.49), no gene assigned.
- FADH2 + Ubiquinone-8 ⇌ FAD + Ubiquinol-8 in the cytoplasm. succinate dehyrdogenase (EC 1.3.99.1), encoded by GGE_RS03845 and GGE_RS03850. MetaNetX MNXR84240.
- 3-Carboxy-1-hydroxypropyl-ThPP + lipoamide ⇌ S-Succinyldihydrolipoamide + Thiamine diphosphate in the cytoplasm. 3-Carboxy-1-hydroxypropyl-ThPP:lipoamide (EC 1.2.4.2), encoded by 1028806.3.600_11.peg or 1028806.3.601_12.peg. MetaNetX MNXR79613.
- 2-Oxoglutarate + H+ + Thiamine diphosphate → 3-Carboxy-1-hydroxypropyl-ThPP + CO2 in the cytoplasm. 2-oxoglutarate dehydrogenase (EC 1.2.4.2), encoded by 1028806.3.600_11.peg or 1028806.3.601_12.peg. MetaNetX MNXR70375.
- Fumarate + Menaquinol 8 → Menaquinone 8 + Succinate in the cytoplasm. fumarate reductase (EC 1.3.99.1), encoded by 1028806.3.792_23.peg or 1028806.3.793_24.peg or 1028806.3.794_26.peg. MetaNetX MNXR26704.
- Menaquinone 8 + Succinate → Fumarate + Menaquinol 8 in the cytoplasm. succinate dehydrogenase (irreversible) (menaquinone8), encoded by 1028806.3.791_27.peg.
- 2-Demethylmenaquinol 8 + Fumarate → 2-Demethylmenaquinone 8 + Succinate in the cytoplasm. fumarate reductase (EC 1.3.99.1), encoded by 1028806.3.792_23.peg or 1028806.3.793_24.peg or 1028806.3.794_26.peg. MetaNetX MNXR69006.
- FAD + Succinate ⇌ FADH2 + Fumarate in the cytoplasm. succinate dehydrogenase (EC 1.3.5.2), encoded by (GGE_RS03850 and GGE_RS03845 and unknown gene) or GGE_RS03860 or frdD or GGE_RS03855 or WP_005631314.1. MetaNetX MNXR82874.
- Fumarate + Ubiquinol-8 → Ubiquinone-8 + Succinate in the cytoplasm. fumarate reductase (EC 1.3.99.1), no gene assigned.
- Ubiquinone-8 + Succinate → Fumarate + Ubiquinol-8 in the cytoplasm. succinate dehydrogenase (irreversible) (EC 1.3.5.2), encoded by 1028806.3.791_27.peg. MetaNetX MNXR69008.
- Fumarate + H2O ⇌ L-malate in the cytoplasm. Fumarase (EC 4.2.1.2), encoded by 1028806.3.1706_36.peg. Rhea 12463; KEGG R01082; MetaNetX MNXR99705.
- ATP + CoA + Succinate ⇌ ADP + phosphate + Succinyl-CoA in the cytoplasm. succinyl-CoA synthetase (ADP-forming) (EC 6.2.1.5), encoded by 1028806.3.1628_20.peg or 1028806.3.1629_21.peg. MetaNetX MNXR4958.
- dihydrolipoamide + Succinyl-CoA → S-Succinyldihydrolipoamide + CoA in the cytoplasm. succinyl-CoA:enzyme N6-(dihydrolipoyl)lysine S-succinyltransferase, irreversible, encoded by 1028806.3.600_11.peg or 1028806.3.601_12.peg.

Genes: 1028806.3.600_11.peg, 1028806.3.601_12.peg, GGE_RS00670, GGE_RS00675, GGE_RS00665, 1028806.3.792_23.peg, 1028806.3.793_24.peg, 1028806.3.794_26.peg, 1028806.3.1706_36.peg, 1028806.3.1612_38.peg, WP_005639965.1, GGE_RS01650, GGE_RS03850, GGE_RS03845, GGE_RS03860, frdD, GGE_RS03855, WP_005631314.1, 1028806.3.791_27.peg, 1028806.3.1628_20.peg, 1028806.3.1629_21.peg